BiGGr 562_15210: Cell Envelope Biosynthesis
Organism: Escherichia coli (genome 562.15210)
138 reactions and 57 genes.

- alpha-D-glucosamine 1-phosphate(1-) ⇌ alpha-D-glucosamine 6-phosphate(1-) in the cytosol. phosphoglucosamine mutase (EC 5.4.2.10), encoded by BDFIMMFB_00571.
- D-glutamate(1-) ⇌ L-glutamate(1-) in the cytosol. glutamate racemase (EC 5.1.1.3), encoded by BDFIMMFB_04435.
- dTDP-4-dehydro-6-deoxy-alpha-D-glucose(2-) + L-glutamate(1-) → DTDP-4-amino-4,6-dideoxy-D-galactose + 2-oxoglutarate(2-) in the cytosol. DTDP-4-amino-4,6-dideoxy-D-glucose transaminase, encoded by BDFIMMFB_04634.
- DTDP-4-amino-4,6-dideoxy-D-galactose + acetyl-CoA(4-) → DTDP-4-acetamido-4,6-dideoxy-D-galactose + coenzyme A(4-) + hydron in the cytosol. DTDP-4-amino-4,6-dideoxy-D-glucose acetyltransferase, encoded by BDFIMMFB_04635.
- DTDP-4-acetamido-4,6-dideoxy-D-galactose + beta-D-ManNAcA-(1->4)-alpha-D-GlcNAc-1-diphospho-ditrans,polycis-undecaprenol(3-) → dTDP(3-) + hydron + alpha-D-FucNAc4-(1->4)-beta-D-ManNAcA-(1->4)-D-GlcNAc-undecaprenyl diphosphate(3-) in the cytosol. DTDP-N-4-acetamido-4,6-dideoxy-D-galactose transferase, encoded by BDFIMMFB_04632.
- N-acetyl-alpha-D-glucosamine 1-phosphate(2-) + hydron + UTP(4-) → diphosphate(3-) + UDP-N-acetyl-alpha-D-glucosamine(2-) in the cytosol. UDP-N-acetylglucosamine diphosphorylase (EC 2.7.7.23), encoded by BDFIMMFB_04689.
- phosphonatoenolpyruvate + UDP-N-acetyl-alpha-D-glucosamine(2-) → phosphate + UDP-N-acetyl-3-O-(1-carboxylatovinyl)-alpha-D-glucosamine(3-) in the cytosol. UDP-N-acetylglucosamine 1-carboxyvinyltransferase, encoded by BDFIMMFB_00558.
- hydron + NADPH(4-) + UDP-N-acetyl-3-O-(1-carboxylatovinyl)-alpha-D-glucosamine(3-) → NADP(3-) + UDP-N-acetyl-alpha-D-muramate(3-) in the cytosol. UDP-N-acetylenolpyruvoylglucosamine reductase (EC 1.3.1.98), encoded by BDFIMMFB_04429.
- 3-Oxododecanoyl-[acyl-carrier protein] + hydron + NADPH(4-) ⇌ (R)-3-Hydroxydodecanoyl-[acyl-carrier protein] + NADP(3-) in the cytosol. 3-oxoacyl-[acyl-carrier-protein] reductase (n-C12:0), encoded by BDFIMMFB_02877.
- (R)-3-Hydroxydodecanoyl-[acyl-carrier protein] → Trans-Dodec-2-enoyl-[acyl-carrier protein] + H2O in the cytosol. 3-hydroxyacyl-[acyl-carrier-protein] dehydratase (n-C12:0), encoded by BDFIMMFB_03773 or BDFIMMFB_03000.
- Trans-Dodec-2-enoyl-[acyl-carrier protein] + hydron + NADPH(4-) → Dodecanoyl-ACP (n-C12:0ACP) + NADP(3-) in the cytosol. Enoyl-[acyl-carrier-protein] reductase (NADPH) (n-C12:0), encoded by BDFIMMFB_02599.
- Dodecanoyl-ACP (n-C12:0ACP) + Malonyl-[acyl-carrier protein] + hydron → 3-Oxotetradecanoyl-[acyl-carrier protein] + Acyl carrier protein + CO2 in the cytosol. 3-oxoacyl-[acyl-carrier-protein] synthase (n-C14:0), encoded by BDFIMMFB_01442 or BDFIMMFB_02875.
- 3-Oxotetradecanoyl-[acyl-carrier protein] + hydron + NADPH(4-) ⇌ (R)-3-Hydroxytetradecanoyl-[acyl-carrier protein] + NADP(3-) in the cytosol. 3-oxoacyl-[acyl-carrier-protein] reductase (n-C14:0), encoded by BDFIMMFB_02877.
- (R)-3-Hydroxytetradecanoyl-[acyl-carrier protein] → Trans-Tetradec-2-enoyl-[acyl-carrier protein] + H2O in the cytosol. 3-hydroxyacyl-[acyl-carrier-protein] dehydratase (n-C14:0), encoded by BDFIMMFB_03000 or BDFIMMFB_03773.
- Trans-Tetradec-2-enoyl-[acyl-carrier protein] + hydron + NADH(2-) → Myristoyl-ACP (n-C14:0ACP) + NAD(1-) in the cytosol. Enoyl-[acyl-carrier-protein] reductase (NADH) (n-C14:0), encoded by BDFIMMFB_02599.
- Malonyl-[acyl-carrier protein] + Myristoyl-ACP (n-C14:0ACP) + hydron → 3-Oxohexadecanoyl-[acyl-carrier protein] + Acyl carrier protein + CO2 in the cytosol. 3-oxoacyl-[acyl-carrier-protein] synthase (n-C16:0), encoded by BDFIMMFB_01442 or BDFIMMFB_02875.
- 3-Oxohexadecanoyl-[acyl-carrier protein] + hydron + NADPH(4-) ⇌ R-3-hydroxypalmitoyl-[acyl-carrier protein] + NADP(3-) in the cytosol. 3-oxoacyl-[acyl-carrier-protein] reductase (n-C16:0), encoded by BDFIMMFB_02877.
- R-3-hydroxypalmitoyl-[acyl-carrier protein] → Trans-Hexadec-2-enoyl-[acyl-carrier protein] + H2O in the cytosol. 3-hydroxyacyl-[acyl-carrier-protein] dehydratase (n-C16:0), encoded by BDFIMMFB_03000 or BDFIMMFB_03773.
- Trans-Hexadec-2-enoyl-[acyl-carrier protein] + hydron + NADPH(4-) → Palmitoyl-ACP (n-C16:0ACP) + NADP(3-) in the cytosol. Enoyl-[acyl-carrier-protein] reductase (NADPH) (n-C16:0), encoded by BDFIMMFB_02599.
- Malonyl-[acyl-carrier protein] + Palmitoyl-ACP (n-C16:0ACP) + hydron → 3-Oxooctadecanoyl-[acyl-carrier protein] + Acyl carrier protein + CO2 in the cytosol. 3-oxoacyl-[acyl-carrier-protein] synthase (n-C18:0), encoded by BDFIMMFB_02875 or BDFIMMFB_01442.
- 3-Oxooctadecanoyl-[acyl-carrier protein] + hydron + NADPH(4-) ⇌ (R)-3-Hydroxyoctadecanoyl-[acyl-carrier protein] + NADP(3-) in the cytosol. 3-oxoacyl-[acyl-carrier-protein] reductase (n-C18:0), encoded by BDFIMMFB_02877.
- (R)-3-Hydroxyoctadecanoyl-[acyl-carrier protein] → Trans-octadec-2-enoyl-[acyl-carrier protein] + H2O in the cytosol. 3-hydroxyacyl-[acyl-carrier-protein] dehydratase (n-C18:0), encoded by BDFIMMFB_03000 or BDFIMMFB_03773.
- Trans-octadec-2-enoyl-[acyl-carrier protein] + hydron + NADH(2-) → Octadecanoyl-ACP (n-C18:0ACP) + NAD(1-) in the cytosol. Enoyl-[acyl-carrier-protein] reductase (NADH) (n-C18:0), encoded by BDFIMMFB_02599.
- H2O + 2 NAD(1-) + UDP-alpha-D-glucose(2-) → 3 hydron + 2 NADH(2-) + UDP-alpha-D-glucuronate(3-) in the cytosol. UDPglucose 6-dehydrogenase (EC 1.1.1.22), encoded by BDFIMMFB_01728.
- GDP-4-dehydro-6-deoxy-alpha-D-mannose(2-) + hydron + NADPH(4-) → GDP-beta-L-fucose(2-) + NADP(3-) in the cytosol. GDP-4-oxo-L-fucose reductase (EC 1.1.1.271), encoded by BDFIMMFB_01703.
- 3-Oxohexanoyl-[acyl-carrier protein] + hydron + NADPH(4-) ⇌ (R)-3-Hydroxyhexanoyl-[acyl-carrier protein] + NADP(3-) in the cytosol. 3-oxoacyl-[acyl-carrier-protein] reductase (n-C6:0), encoded by BDFIMMFB_02877.
- (R)-3-Hydroxyhexanoyl-[acyl-carrier protein] → Trans-Hex-2-enoyl-[acyl-carrier protein] + H2O in the cytosol. 3-hydroxyacyl-[acyl-carrier-protein] dehydratase (n-C6:0), encoded by BDFIMMFB_03000 or BDFIMMFB_03773.
- Trans-Hex-2-enoyl-[acyl-carrier protein] + hydron + NADPH(4-) → Hexanoyl-ACP (n-C6:0ACP) + NADP(3-) in the cytosol. Enoyl-[acyl-carrier-protein] reductase (NADPH) (n-C6:0), encoded by BDFIMMFB_02599.
- Hexanoyl-ACP (n-C6:0ACP) + Malonyl-[acyl-carrier protein] + hydron → 3-Oxooctanoyl-[acyl-carrier protein] + Acyl carrier protein + CO2 in the cytosol. 3-oxoacyl-[acyl-carrier-protein] synthase (n-C8:0), encoded by BDFIMMFB_01442 or BDFIMMFB_02875.
- 3-Oxooctanoyl-[acyl-carrier protein] + hydron + NADPH(4-) ⇌ (R)-3-Hydroxyoctanoyl-[acyl-carrier protein] + NADP(3-) in the cytosol. 3-oxoacyl-[acyl-carrier-protein] reductase (n-C8:0), encoded by BDFIMMFB_02877.
- (R)-3-Hydroxyoctanoyl-[acyl-carrier protein] → Trans-Oct-2-enoyl-[acyl-carrier protein] + H2O in the cytosol. 3-hydroxyacyl-[acyl-carrier-protein] dehydratase (n-C8:0), encoded by BDFIMMFB_03000 or BDFIMMFB_03773.
- Trans-Oct-2-enoyl-[acyl-carrier protein] + hydron + NADPH(4-) → Octanoyl-ACP (n-C8:0ACP) + NADP(3-) in the cytosol. Enoyl-[acyl-carrier-protein] reductase (NADPH) (n-C8:0), encoded by BDFIMMFB_02599.
- Malonyl-[acyl-carrier protein] + Octanoyl-ACP (n-C8:0ACP) + hydron → 3-Oxodecanoyl-[acyl-carrier protein] + Acyl carrier protein + CO2 in the cytosol. 3-oxoacyl-[acyl-carrier-protein] synthase (n-C10:0), encoded by BDFIMMFB_01442 or BDFIMMFB_02875.
- 3-Oxodecanoyl-[acyl-carrier protein] + hydron + NADPH(4-) ⇌ (R)-3-Hydroxydecanoyl-[acyl-carrier protein] + NADP(3-) in the cytosol. 3-oxoacyl-[acyl-carrier-protein] reductase (n-C10:0), encoded by BDFIMMFB_02877.
- (R)-3-Hydroxydecanoyl-[acyl-carrier protein] → Trans-Dec-2-enoyl-[acyl-carrier protein] + H2O in the cytosol. 3-hydroxyacyl-[acyl-carrier-protein] dehydratase (n-C10:0), encoded by BDFIMMFB_03000 or BDFIMMFB_03773.
- Trans-Dec-2-enoyl-[acyl-carrier protein] ⇌ Cis-dec-3-enoyl-[acyl-carrier protein] (n-C10:1) in the cytosol. Trans-2-decenoyl-ACP isomerase, encoded by BDFIMMFB_03000.
- Cis-dec-3-enoyl-[acyl-carrier protein] (n-C10:1) + Malonyl-[acyl-carrier protein] + hydron → 3-oxo-cis-dodec-5-enoyl-[acyl-carrier protein] + Acyl carrier protein + CO2 in the cytosol. 3-oxoacyl-[acyl-carrier-protein] synthase (n-C12:1), encoded by BDFIMMFB_01442.
- 3-oxo-cis-dodec-5-enoyl-[acyl-carrier protein] + hydron + NADPH(4-) → (R)-3-hydroxy-cis-dodec-5-enoyl-[acyl-carrier protein] + NADP(3-) in the cytosol. 3-oxoacyl-[acyl-carrier-protein] reductase (n-C12:1), encoded by BDFIMMFB_02877.
- (R)-3-hydroxy-cis-dodec-5-enoyl-[acyl-carrier protein] → Trans-3-cis-5-dodecenoyl-[acyl-carrier protein] + H2O in the cytosol. 3-hydroxyacyl-[acyl-carrier-protein] dehydratase (n-C12:1), encoded by BDFIMMFB_03000 or BDFIMMFB_03773.
- Trans-3-cis-5-dodecenoyl-[acyl-carrier protein] + hydron + NADPH(4-) → Cis-dodec-5-enoyl-[acyl-carrier protein] (n-C12:1) + NADP(3-) in the cytosol. Enoyl-[acyl-carrier-protein] reductase (NADPH) (n-C12:1), encoded by BDFIMMFB_02599.
- Cis-dodec-5-enoyl-[acyl-carrier protein] (n-C12:1) + Malonyl-[acyl-carrier protein] + hydron → 3-oxo-cis-myristol-7-eoyl-[acyl-carrier protein] + Acyl carrier protein + CO2 in the cytosol. 3-oxoacyl-[acyl-carrier-protein] synthase (n-C14:1), encoded by BDFIMMFB_01442.
- 3-oxo-cis-myristol-7-eoyl-[acyl-carrier protein] + hydron + NADPH(4-) → (R)-3-hydroxy-cis-myristol-7-eoyl-[acyl-carrier protein] + NADP(3-) in the cytosol. 3-oxoacyl-[acyl-carrier-protein] reductase (n-C14:1), encoded by BDFIMMFB_02877.
- (R)-3-hydroxy-cis-myristol-7-eoyl-[acyl-carrier protein] → Trans-3-cis-7-myristoleoyl-[acyl-carrier protein] + H2O in the cytosol. 3-hydroxyacyl-[acyl-carrier-protein] dehydratase (n-C14:1), encoded by BDFIMMFB_03000 or BDFIMMFB_03773.
- Trans-3-cis-7-myristoleoyl-[acyl-carrier protein] + hydron + NADPH(4-) → Cis-tetradec-7-enoyl-[acyl-carrier protein] (n-C14:1) + NADP(3-) in the cytosol. Enoyl-[acyl-carrier-protein] reductase (NADPH) (n-C14:1), encoded by BDFIMMFB_02599.
- Malonyl-[acyl-carrier protein] + Cis-tetradec-7-enoyl-[acyl-carrier protein] (n-C14:1) + hydron → 3-oxo-cis-palm-9-eoyl-[acyl-carrier protein] + Acyl carrier protein + CO2 in the cytosol. 3-oxoacyl-[acyl-carrier-protein] synthase (n-C16:1), encoded by BDFIMMFB_01442.
- 3-oxo-cis-palm-9-eoyl-[acyl-carrier protein] + hydron + NADPH(4-) → (R)-3-hydroxy-cis-palm-9-eoyl-[acyl-carrier protein] + NADP(3-) in the cytosol. 3-oxoacyl-[acyl-carrier-protein] reductase (n-C16:1), encoded by BDFIMMFB_02877.
- (R)-3-hydroxy-cis-palm-9-eoyl-[acyl-carrier protein] → Trans-3-cis-9-palmitoleoyl-[acyl-carrier protein] + H2O in the cytosol. 3-hydroxyacyl-[acyl-carrier-protein] dehydratase (n-C16:1), encoded by BDFIMMFB_03000 or BDFIMMFB_03773.
- Trans-3-cis-9-palmitoleoyl-[acyl-carrier protein] + hydron + NADH(2-) → Cis-hexadec-9-enoyl-[acyl-carrier protein] (n-C16:1) + NAD(1-) in the cytosol. Enoyl-[acyl-carrier-protein] reductase (NADH) (n-C16:1), encoded by BDFIMMFB_02599.
- Cis-hexadec-9-enoyl-[acyl-carrier protein] (n-C16:1) + Malonyl-[acyl-carrier protein] + hydron → 3-oxo-cis-vacc-11-enoyl-[acyl-carrier protein] + Acyl carrier protein + CO2 in the cytosol. 3-oxoacyl-[acyl-carrier-protein] synthase (n-C18:1), encoded by BDFIMMFB_02875.
- 3-oxo-cis-vacc-11-enoyl-[acyl-carrier protein] + hydron + NADPH(4-) → (R)-3-hydroxy-cis-vacc-11-enoyl-[acyl-carrier protein] + NADP(3-) in the cytosol. 3-oxoacyl-[acyl-carrier-protein] reductase (n-C18:1), encoded by BDFIMMFB_02877.
- (R)-3-hydroxy-cis-vacc-11-enoyl-[acyl-carrier protein] → Trans-3-cis-11-vacceoyl-[acyl-carrier protein] + H2O in the cytosol. 3-hydroxyacyl-[acyl-carrier-protein] dehydratase (n-C18:1), encoded by BDFIMMFB_03000 or BDFIMMFB_03773.
- Trans-3-cis-11-vacceoyl-[acyl-carrier protein] + hydron + NADH(2-) → Cis-octadec-11-enoyl-[acyl-carrier protein] (n-C18:1) + NAD(1-) in the cytosol. Enoyl-[acyl-carrier-protein] reductase (NADH) (n-C18:1), encoded by BDFIMMFB_02599.
- H2O + 2 NAD(1-) + UDP-N-acetyl-alpha-D-mannosamine(2-) → 3 hydron + 2 NADH(2-) + UDP-N-acetyl-alpha-D-mannosaminouronate(3-) in the cytosol. UDP-N-acetyl-D-mannosamine oxidoreductase (EC 1.1.1.336), encoded by BDFIMMFB_04638.
- dTTP(4-) + D-glucopyranose 1-phosphate(2-) + hydron → dTDP-alpha-D-glucose(2-) + diphosphate(3-) in the cytosol. glucose-1-phosphate thymidylyltransferase (EC 2.7.7.24), encoded by BDFIMMFB_01718 or BDFIMMFB_04636.
- dTDP-alpha-D-glucose(2-) → dTDP-4-dehydro-6-deoxy-alpha-D-glucose(2-) + H2O in the cytosol. dTDPglucose 4,6-dehydratase (EC 4.2.1.46), encoded by BDFIMMFB_04637 or BDFIMMFB_01716.
- dTDP-4-dehydro-6-deoxy-alpha-D-glucose(2-) → dTDP-4-dehydro-beta-L-rhamnose(2-) in the cytosol. dTDP-4-dehydrorhamnose 3,5-epimerase (EC 5.1.3.13), encoded by GAP.
- dTDP-4-dehydro-beta-L-rhamnose(2-) + hydron + NADPH(4-) → dTDP-6-deoxy-beta-L-mannose(2-) + NADP(3-) in the cytosol. dTDP-4-dehydrorhamnose reductase (EC 1.1.1.133), encoded by BDFIMMFB_01717.
- Acetoacetyl-ACP + hydron + NADPH(4-) ⇌ (3R)-3-Hydroxyacyl-[acyl-carrier protein] + NADP(3-) in the cytosol. 3-oxoacyl-[acyl-carrier-protein] reductase (n-C4:0), encoded by BDFIMMFB_02877.
- (3R)-3-Hydroxyacyl-[acyl-carrier protein] → But-2-enoyl-[acyl-carrier protein] + H2O in the cytosol. 3-hydroxyacyl-[acyl-carrier-protein] dehydratase (n-C4:0), encoded by BDFIMMFB_03000 or BDFIMMFB_03773.
- But-2-enoyl-[acyl-carrier protein] + hydron + NADPH(4-) → Butyryl-ACP (n-C4:0ACP) + NADP(3-) in the cytosol. Enoyl-[acyl-carrier-protein] reductase (NADPH) (n-C4:0), encoded by BDFIMMFB_02599.
- Butyryl-ACP (n-C4:0ACP) + Malonyl-[acyl-carrier protein] + hydron → 3-Oxohexanoyl-[acyl-carrier protein] + Acyl carrier protein + CO2 in the cytosol. 3-oxoacyl-[acyl-carrier-protein] synthase (n-C6:0), encoded by BDFIMMFB_02875 or BDFIMMFB_01442.
- Acyl carrier protein + ATP(4-) + tetradecanoate → Myristoyl-ACP (n-C14:0ACP) + adenosine 5'-monophosphate(2-) + diphosphate(3-) in the cytosol. Acyl-[acyl-carrier-protein] synthetase (n-C14:0), encoded by BDFIMMFB_02876 and BDFIMMFB_00972.
- Myristoyl-ACP (n-C14:0ACP) + H2O → Acyl carrier protein + hydron + tetradecanoate in the cytosol. Fatty-acyl-ACP hydrolase, encoded by BDFIMMFB_03522.
- Acyl carrier protein + ATP(4-) + myristoleate → Cis-tetradec-7-enoyl-[acyl-carrier protein] (n-C14:1) + adenosine 5'-monophosphate(2-) + diphosphate(3-) in the cytosol. Acyl-[acyl-carrier-protein] synthetase  (n-C14:1), encoded by BDFIMMFB_02876 and BDFIMMFB_00972.
- Cis-tetradec-7-enoyl-[acyl-carrier protein] (n-C14:1) + H2O → Acyl carrier protein + hydron + myristoleate in the cytosol. Fatty-acyl-ACP hydrolase, encoded by BDFIMMFB_03522.
- Acyl carrier protein + ATP(4-) + hexadecanoate → Palmitoyl-ACP (n-C16:0ACP) + adenosine 5'-monophosphate(2-) + diphosphate(3-) in the cytosol. Acyl-[acyl-carrier-protein] synthetase  (n-C16:0), encoded by BDFIMMFB_02876 and BDFIMMFB_00972.
- Palmitoyl-ACP (n-C16:0ACP) + H2O → Acyl carrier protein + hydron + hexadecanoate in the cytosol. Fatty-acyl-ACP hydrolase, encoded by BDFIMMFB_03522.
- Acyl carrier protein + ATP(4-) + palmitoleate → Cis-hexadec-9-enoyl-[acyl-carrier protein] (n-C16:1) + adenosine 5'-monophosphate(2-) + diphosphate(3-) in the cytosol. Acyl-[acyl-carrier-protein] synthetase  (n-C16:1), encoded by BDFIMMFB_00972 and BDFIMMFB_02876.
- Cis-hexadec-9-enoyl-[acyl-carrier protein] (n-C16:1) + H2O → Acyl carrier protein + hydron + palmitoleate in the cytosol. Fatty-acyl-ACP hydrolase, encoded by BDFIMMFB_03522.
- Acyl carrier protein + ATP(4-) + oleate → Cis-octadec-11-enoyl-[acyl-carrier protein] (n-C18:1) + adenosine 5'-monophosphate(2-) + diphosphate(3-) in the cytosol. Acyl-[acyl-carrier-protein] synthetase  (n-C18:1), encoded by BDFIMMFB_02876 and BDFIMMFB_00972.
- Acyl carrier protein + ATP(4-) + decanoate → Decanoyl-ACP (n-C10:0ACP) + adenosine 5'-monophosphate(2-) + diphosphate(3-) in the cytosol. Acyl-[acyl-carrier-protein] synthetase  (n-C10:0), encoded by BDFIMMFB_02876 and BDFIMMFB_00972.
- Decanoyl-ACP (n-C10:0ACP) + Malonyl-[acyl-carrier protein] + hydron → 3-Oxododecanoyl-[acyl-carrier protein] + Acyl carrier protein + CO2 in the cytosol. 3-oxoacyl-[acyl-carrier-protein] synthase (n-C12:0), encoded by BDFIMMFB_02875 or BDFIMMFB_01442.
- Acyl carrier protein + ATP(4-) + octanoate → Octanoyl-ACP (n-C8:0ACP) + adenosine 5'-monophosphate(2-) + diphosphate(3-) in the cytosol. Acyl-[acyl-carrier-protein] synthetase  (n-C8:0), encoded by BDFIMMFB_02876 and BDFIMMFB_00972.
- Octanoyl-ACP (n-C8:0ACP) + H2O → Acyl carrier protein + hydron + octanoate in the cytosol. Fatty-acyl-ACP hydrolase, encoded by BDFIMMFB_03522.
- Acyl carrier protein + ATP(4-) + octadecanoate → Octadecanoyl-ACP (n-C18:0ACP) + adenosine 5'-monophosphate(2-) + diphosphate(3-) in the cytosol. Acyl-[acyl-carrier-protein] synthetase  (n-C18:0), encoded by BDFIMMFB_02876 and BDFIMMFB_00972.
- Acyl carrier protein + ATP(4-) + dodecanoate → Dodecanoyl-ACP (n-C12:0ACP) + adenosine 5'-monophosphate(2-) + diphosphate(3-) in the cytosol. Acyl-[acyl-carrier-protein] synthetase  (n-C12:0), encoded by BDFIMMFB_02876 and BDFIMMFB_00972.
- Dodecanoyl-ACP (n-C12:0ACP) + H2O → Acyl carrier protein + dodecanoate + hydron in the cytosol. Fatty-acyl-ACP hydrolase, encoded by BDFIMMFB_03522.
- D-glucopyranose 1-phosphate(2-) + hydron + UTP(4-) → diphosphate(3-) + UDP-alpha-D-glucose(2-) in the cytosol. UTP-glucose-1-phosphate uridylyltransferase (irreversible) (EC 2.7.7.64, 2.7.7.9), encoded by BDFIMMFB_02653.
- ditrans,polycis-undecaprenyl phosphate(2-) + UDP-alpha-D-glucose(2-) ⇌ alpha-D-glucosyl ditrans,polycis-undecaprenyl diphosphate(2-) + uridine 5'-monophosphate(2-) in the cytosol. undecaprenyl-phosphate glucose phosphotransferase, encoded by BDFIMMFB_01710.
- GDP(3-) + hydron + alpha-D-mannose 1-phosphate(2-) → GDP-alpha-D-mannose(2-) + phosphate in the cytosol. mannose-1-phosphate guanylyltransferase (GDP) (EC 2.7.7.22), encoded by BDFIMMFB_01708.
- GDP-alpha-D-mannose(2-) → Ecoli_panGEMs__gdpofuc_DUP1 + H2O in the cytosol. GDP-D-mannose dehydratase, encoded by BDFIMMFB_01702.
- Ecoli_panGEMs__gdpofuc_DUP1 → GDP-4-dehydro-6-deoxy-alpha-D-mannose(2-) in the cytosol. GDP-4-dehydro-6-deoxy-D-mannose epimerase, encoded by BDFIMMFB_01703.
- GDP-alpha-D-mannose(2-) + H2O → GDP(3-) + hydron + D-mannopyranose in the cytosol. GDP-mannose mannosyl hydrolase, encoded by BDFIMMFB_01704.
- 2 D-alanine + ATP(4-) ⇌ ADP(3-) + D-alanyl-D-alanine zwitterion + hydron + phosphate in the cytosol. D-alanine-D-alanine ligase (reversible) (EC 6.3.2.4), encoded by BDFIMMFB_03544 or BDFIMMFB_03868.
- D-alanyl-D-alanine zwitterion + ATP(4-) + UDP-N-acetyl-alpha-D-muramoyl-L-alanyl-D-gamma-glutamyl-meso-2,6-diaminoheptanedioate(4-) → ADP(3-) + hydron + phosphate + UDP-N-acetylmuramoyl-L-alanyl-gamma-D-glutamyl-meso-2,6-diaminopimeloyl-D-alanyl-D-alaninate(4-) in the cytosol. UDP-N-acetylmuramoyl-L-alanyl-D-glutamyl-meso-2,6-diaminopimeloyl-D-alanyl-D-alanine synthetase (EC 6.3.2.10), encoded by BDFIMMFB_03874.
- Trans-3-cis-7-myristoleoyl-[acyl-carrier protein] + hydron + NADH(2-) → Cis-tetradec-7-enoyl-[acyl-carrier protein] (n-C14:1) + NAD(1-) in the cytosol. Enoyl-[acyl-carrier-protein] reductase (NADH) (n-C14:1), encoded by BDFIMMFB_02599.
- Trans-3-cis-11-vacceoyl-[acyl-carrier protein] + hydron + NADPH(4-) → Cis-octadec-11-enoyl-[acyl-carrier protein] (n-C18:1) + NADP(3-) in the cytosol. Enoyl-[acyl-carrier-protein] reductase (NADPH) (n-C18:1), encoded by BDFIMMFB_02599.
- Trans-octadec-2-enoyl-[acyl-carrier protein] + hydron + NADPH(4-) → Octadecanoyl-ACP (n-C18:0ACP) + NADP(3-) in the cytosol. Enoyl-[acyl-carrier-protein] reductase (NADPH) (n-C18:0), encoded by BDFIMMFB_02599.
- Trans-3-cis-9-palmitoleoyl-[acyl-carrier protein] + hydron + NADPH(4-) → Cis-hexadec-9-enoyl-[acyl-carrier protein] (n-C16:1) + NADP(3-) in the cytosol. Enoyl-[acyl-carrier-protein] reductase (NADPH) (n-C16:1), encoded by BDFIMMFB_02599.
- Trans-Dec-2-enoyl-[acyl-carrier protein] + hydron + NADPH(4-) → Decanoyl-ACP (n-C10:0ACP) + NADP(3-) in the cytosol. Enoyl-[acyl-carrier-protein] reductase (NADPH) (n-C10:0), encoded by BDFIMMFB_02599.
- Decanoyl-ACP (n-C10:0ACP) + H2O → Acyl carrier protein + decanoate + hydron in the cytosol. Fatty-acyl-ACP hydrolase, encoded by BDFIMMFB_03522.
- Trans-3-cis-5-dodecenoyl-[acyl-carrier protein] + hydron + NADH(2-) → Cis-dodec-5-enoyl-[acyl-carrier protein] (n-C12:1) + NAD(1-) in the cytosol. Enoyl-[acyl-carrier-protein] reductase (NADH) (n-C12:1), encoded by BDFIMMFB_02599.
- Trans-Dec-2-enoyl-[acyl-carrier protein] + hydron + NADH(2-) → Decanoyl-ACP (n-C10:0ACP) + NAD(1-) in the cytosol. Enoyl-[acyl-carrier-protein] reductase (NADH) (n-C10:0), encoded by BDFIMMFB_02599.
- Trans-Dodec-2-enoyl-[acyl-carrier protein] + hydron + NADH(2-) → Dodecanoyl-ACP (n-C12:0ACP) + NAD(1-) in the cytosol. Enoyl-[acyl-carrier-protein] reductase (NADH) (n-C12:0), encoded by BDFIMMFB_02599.
- Trans-Hexadec-2-enoyl-[acyl-carrier protein] + hydron + NADH(2-) → Palmitoyl-ACP (n-C16:0ACP) + NAD(1-) in the cytosol. Enoyl-[acyl-carrier-protein] reductase (NADH) (n-C16:0), encoded by BDFIMMFB_02599.
- Trans-Tetradec-2-enoyl-[acyl-carrier protein] + hydron + NADPH(4-) → Myristoyl-ACP (n-C14:0ACP) + NADP(3-) in the cytosol. Enoyl-[acyl-carrier-protein] reductase (NADPH) (n-C14:0), encoded by BDFIMMFB_02599.
- But-2-enoyl-[acyl-carrier protein] + hydron + NADH(2-) → Butyryl-ACP (n-C4:0ACP) + NAD(1-) in the cytosol. Enoyl-[acyl-carrier-protein] reductase (NADH) (n-C4:0), encoded by BDFIMMFB_02599.
- Trans-Hex-2-enoyl-[acyl-carrier protein] + hydron + NADH(2-) → Hexanoyl-ACP (n-C6:0ACP) + NAD(1-) in the cytosol. Enoyl-[acyl-carrier-protein] reductase (NADH) (n-C6:0), encoded by BDFIMMFB_02599.
- Trans-Oct-2-enoyl-[acyl-carrier protein] + hydron + NADH(2-) → Octanoyl-ACP (n-C8:0ACP) + NAD(1-) in the cytosol. Enoyl-[acyl-carrier-protein] reductase (NADH) (n-C8:0), encoded by BDFIMMFB_02599.
- ditrans,polycis-undecaprenyl phosphate(2-) + UDP-N-acetylmuramoyl-L-alanyl-gamma-D-glutamyl-meso-2,6-diaminopimeloyl-D-alanyl-D-alaninate(4-) → undecaprenyldiphospho-N-acetylmuramoyl-L-alanyl-D-gamma-glutamyl-meso-2,6-diaminopimeloyl-D-alanyl-D-alanine(4-) + uridine 5'-monophosphate(2-) in the cytosol. phospho-N-acetylmuramoyl-pentapeptide-transferase (meso-2,6-diaminopimelate) (EC 2.7.8.13), encoded by BDFIMMFB_03873.
- UDP-N-acetyl-alpha-D-glucosamine(2-) + undecaprenyldiphospho-N-acetylmuramoyl-L-alanyl-D-gamma-glutamyl-meso-2,6-diaminopimeloyl-D-alanyl-D-alanine(4-) → hydron + undecaprenyldiphospho-N-acetyl-(N-acetylglucosaminyl)muramoyl-L-alanyl-D-gamma-glutamyl-meso-2,6-diaminopimeloyl-D-alanyl-D-alanine(4-) + UDP(3-) in the cytosol. UDP-N-acetylglucosamine-N-acetylmuramyl-(pentapeptide)pyrophosphoryl-undecaprenol N-acetylglucosamine transferase (EC 2.4.1.227), encoded by BDFIMMFB_03870.
- Poly-?-1,6-N-acetyl-D-glucosamine + UDP(3-) ⇌ UDP-N-acetyl-alpha-D-glucosamine(2-) in the cytosol. Poly-?-1,6-N-acetyl-D-glucosamine synthase, encoded by BDFIMMFB_02942 and BDFIMMFB_02941.
- UDP-N-acetyl-alpha-D-glucosamine(2-) ⇌ UDP-N-acetyl-alpha-D-mannosamine(2-) in the cytosol. UDP-N-acetylglucosamine 2-epimerase (EC 5.1.3.14), encoded by BDFIMMFB_04639.
- UDP-N-acetyl-alpha-D-glucosamine(2-) + ditrans,polycis-undecaprenyl phosphate(2-) → uridine 5'-monophosphate(2-) + N-acetyl-alpha-D-glucosaminyl-1-diphospho-ditrans,polycis-undecaprenol(2-) in the cytosol. UDP-N-acetylglucosamine:undecaprenylphosphate N-acetylglucosamine -1-phosphate transferase, encoded by BDFIMMFB_04641.
- UDP-N-acetyl-alpha-D-mannosaminouronate(3-) + N-acetyl-alpha-D-glucosaminyl-1-diphospho-ditrans,polycis-undecaprenol(2-) → hydron + UDP(3-) + beta-D-ManNAcA-(1->4)-alpha-D-GlcNAc-1-diphospho-ditrans,polycis-undecaprenol(3-) in the cytosol. UDP-N-acetyl-D-mannosaminuronic acid transferase (EC 2.4.1.180), encoded by BDFIMMFB_04630.
- GDP-alpha-D-mannose(2-) + H2O → guanosine 5'-monophosphate(2-) + 2 hydron + alpha-D-mannose 1-phosphate(2-) in the cytosol. GDP-mannose phyrophosphatase (EC 3.6.1.-, 3.6.1.21), encoded by BDFIMMFB_01318.
- L-alanine + ATP(4-) + UDP-N-acetyl-alpha-D-muramate(3-) → ADP(3-) + hydron + phosphate + UDP-N-acetylmuramoyl-L-alaninate(3-) in the cytosol. UDP-N-acetylmuramoyl-L-alanine synthetase (EC 6.3.2.8), encoded by BDFIMMFB_03869.
- ATP(4-) + D-glutamate(1-) + UDP-N-acetylmuramoyl-L-alaninate(3-) → ADP(3-) + hydron + phosphate + UDP-N-acetyl-alpha-D-muramoyl-L-alanyl-D-glutamate(4-) in the cytosol. UDP-N-acetylmuramoyl-L-alanyl-D-glutamate synthetase (EC 6.3.2.9), encoded by BDFIMMFB_03872.
- meso-2,6-diaminopimelic acid dizwitterion + ATP(4-) + UDP-N-acetyl-alpha-D-muramoyl-L-alanyl-D-glutamate(4-) → ADP(3-) + hydron + phosphate + UDP-N-acetyl-alpha-D-muramoyl-L-alanyl-D-gamma-glutamyl-meso-2,6-diaminoheptanedioate(4-) in the cytosol. UDP-N-acetylmuramoyl-L-alanyl-D-glutamyl-meso-2,6-diaminopimelate synthetase (EC 6.3.2.13), encoded by BDFIMMFB_03875.
- ATP(4-) [cytosol] + coenzyme A(4-) [cytosol] + hydron [periplasm] + hexadecanoate [periplasm] → adenosine 5'-monophosphate(2-) [cytosol] + hydron [cytosol] + palmitoyl-CoA(4-) [cytosol] + diphosphate(3-) [cytosol]. fatty-acid-CoA ligase (hexadecanoate transport via vectoral Co-A coupling), encoded by BDFIMMFB_02199 or BDFIMMFB_02103.
- H2O + palmitoyl-CoA(4-) → coenzyme A(4-) + hydron + hexadecanoate in the cytosol. fatty-acid-CoA thioesterase (hexadecanoate) (EC 3.1.2.2, 3.1.2.22), encoded by BDFIMMFB_03474.
- ATP(4-) [cytosol] + coenzyme A(4-) [cytosol] + hydron [periplasm] + octadecanoate [periplasm] → adenosine 5'-monophosphate(2-) [cytosol] + hydron [cytosol] + diphosphate(3-) [cytosol] + stearoyl-CoA(4-) [cytosol]. fatty-acid-CoA ligase (octadecanoate transport via vectoral Co-A coupling), encoded by BDFIMMFB_02199 or BDFIMMFB_02103.
- H2O + stearoyl-CoA(4-) → coenzyme A(4-) + hydron + octadecanoate in the cytosol. fatty-acid-CoA thioesterase (octadecanoate) (EC 3.1.2.2), encoded by BDFIMMFB_03474.
- ATP(4-) [cytosol] + coenzyme A(4-) [cytosol] + hydron [periplasm] + octanoate [periplasm] → adenosine 5'-monophosphate(2-) [cytosol] + hydron [cytosol] + octanoyl-CoA(4-) [cytosol] + diphosphate(3-) [cytosol]. fatty-acid-CoA ligase (octanoate transport via vectoral Co-A coupling), encoded by BDFIMMFB_02103 or BDFIMMFB_02199.
- H2O + octanoyl-CoA(4-) → coenzyme A(4-) + hydron + octanoate in the cytosol. fatty-acid-CoA thioesterase (octanoate), encoded by BDFIMMFB_03474.
- ATP(4-) [cytosol] + coenzyme A(4-) [cytosol] + hydron [periplasm] + hexanoate [periplasm] → adenosine 5'-monophosphate(2-) [cytosol] + hydron [cytosol] + hexanoyl-CoA(4-) [cytosol] + diphosphate(3-) [cytosol]. fatty-acid-CoA ligase (hexanoate transport via vectoral Co-A coupling), encoded by BDFIMMFB_02103 or BDFIMMFB_02199.
- H2O + hexanoyl-CoA(4-) → coenzyme A(4-) + hydron + hexanoate in the cytosol. fatty-acid-CoA thioesterase (hexanoate), encoded by BDFIMMFB_03474.
- ATP(4-) [cytosol] + coenzyme A(4-) [cytosol] + decanoate [periplasm] + hydron [periplasm] → adenosine 5'-monophosphate(2-) [cytosol] + decanoyl-CoA(4-) [cytosol] + hydron [cytosol] + diphosphate(3-) [cytosol]. fatty-acid-CoA ligase (decanoate transport via vectoral Co-A coupling), encoded by BDFIMMFB_02103 or BDFIMMFB_02199.
- decanoyl-CoA(4-) + H2O → coenzyme A(4-) + decanoate + hydron in the cytosol. fatty-acid-CoA thioesterase (decanoate) (EC 3.1.2.2), encoded by BDFIMMFB_03474.
- ATP(4-) [cytosol] + coenzyme A(4-) [cytosol] + dodecanoate [periplasm] + hydron [periplasm] → adenosine 5'-monophosphate(2-) [cytosol] + lauroyl-CoA(4-) [cytosol] + hydron [cytosol] + diphosphate(3-) [cytosol]. fatty-acid-CoA ligase (dodecanoate transport via vectoral Co-A coupling), encoded by BDFIMMFB_02199 or BDFIMMFB_02103.
- lauroyl-CoA(4-) + H2O → coenzyme A(4-) + dodecanoate + hydron in the cytosol. fatty-acid-CoA thioesterase (dodecanoate) (EC 3.1.2.2), encoded by BDFIMMFB_03474.
- ATP(4-) [cytosol] + coenzyme A(4-) [cytosol] + hydron [periplasm] + tetradecanoate [periplasm] → adenosine 5'-monophosphate(2-) [cytosol] + hydron [cytosol] + diphosphate(3-) [cytosol] + myristoyl-CoA(4-) [cytosol]. fatty-acid-CoA ligase (tetradecanoate transport via vectoral Co-A coupling), encoded by BDFIMMFB_02199 or BDFIMMFB_02103.
- H2O + myristoyl-CoA(4-) → coenzyme A(4-) + hydron + tetradecanoate in the cytosol. fatty-acid-CoA thioesterase (tetradecanoate) (EC 3.1.2.2), encoded by BDFIMMFB_03474.
- ATP(4-) [cytosol] + coenzyme A(4-) [cytosol] + hydron [periplasm] + oleate [periplasm] → adenosine 5'-monophosphate(2-) [cytosol] + hydron [cytosol] + oleoyl-CoA(4-) [cytosol] + diphosphate(3-) [cytosol]. fatty-acid-CoA ligase (octadecenoate transport via vectoral Co-A coupling), encoded by BDFIMMFB_02103 or BDFIMMFB_02199.
- H2O + oleoyl-CoA(4-) → coenzyme A(4-) + hydron + oleate in the cytosol. fatty-acid-CoA thioesterase (octadecenoate), encoded by BDFIMMFB_03474.
- ATP(4-) [cytosol] + coenzyme A(4-) [cytosol] + hydron [periplasm] + myristoleate [periplasm] → adenosine 5'-monophosphate(2-) [cytosol] + hydron [cytosol] + diphosphate(3-) [cytosol] + (9Z)-myristoleoyl-CoA(4-) [cytosol]. fatty-acid-CoA ligase (tetradecenoate transport via vectoral Co-A coupling), encoded by BDFIMMFB_02199 or BDFIMMFB_02103.
- H2O + (9Z)-myristoleoyl-CoA(4-) → coenzyme A(4-) + hydron + myristoleate in the cytosol. fatty-acid-CoA thioesterase (tetradecenoate), encoded by BDFIMMFB_03474.
- ATP(4-) [cytosol] + coenzyme A(4-) [cytosol] + hydron [periplasm] + palmitoleate [periplasm] → adenosine 5'-monophosphate(2-) [cytosol] + hydron [cytosol] + palmitoleoyl-CoA(4-) [cytosol] + diphosphate(3-) [cytosol]. fatty-acid-CoA ligase (hexadecenoate transport via vectoral Co-A coupling), encoded by BDFIMMFB_02103 or BDFIMMFB_02199.
- H2O + palmitoleoyl-CoA(4-) → coenzyme A(4-) + hydron + palmitoleate in the cytosol. fatty-acid-CoA thioesterase (hexadecenoate), encoded by BDFIMMFB_03474.
- acetyl-CoA(4-) + alpha-D-glucosamine 1-phosphate(1-) → N-acetyl-alpha-D-glucosamine 1-phosphate(2-) + coenzyme A(4-) + hydron in the cytosol. glucosamine-1-phosphate N-acetyltransferase (EC 2.3.1.157, 2.3.1.4), encoded by BDFIMMFB_04689.
- beta-D-fructofuranose 6-phosphate(2-) + L-glutamine → alpha-D-glucosamine 6-phosphate(1-) + L-glutamate(1-) in the cytosol. glutamine-fructose-6-phosphate transaminase (EC 2.6.1.16), encoded by BDFIMMFB_04690.
- ethanolaminium(1+) → acetaldehyde + ammonium in the cytosol. Ethanolamine ammonia-lyase (EC 4.3.1.7), encoded by BDFIMMFB_01335 and BDFIMMFB_01336.
- H2O + 1D-myo-inositol 1-phosphate(2-) → myo-inositol + phosphate in the cytosol. myo-inositol 1-phosphatase (EC 3.1.3.25), encoded by BDFIMMFB_01258.
- H2O + ditrans,polycis-undecaprenyl diphosphate(3-) → hydron + phosphate + ditrans,polycis-undecaprenyl phosphate(2-) in the cytosol. undecaprenyl-diphosphatase, encoded by BDFIMMFB_03103 or BDFIMMFB_02610 or BDFIMMFB_00680.
- H2O + ditrans,polycis-undecaprenyl diphosphate(3-) → hydron + phosphate + ditrans,polycis-undecaprenyl phosphate(2-) in the periplasm. undecaprenyl-diphosphatase (periplasm), encoded by BDFIMMFB_02610 or BDFIMMFB_00680 or BDFIMMFB_03103.
- 5-dehydro-4-deoxy-D-glucuronate → 3-deoxy-D-glycero-hexo-2,5-diulosonate in the cytosol. 5-keto-4-deoxyuronate isomerase, encoded by BDFIMMFB_00965.
- Isoprimeverose + H2O → D-glucopyranose + D-xylopyranose in the cytosol. ?-D-xyloside xylohydrolase, encoded by BDFIMMFB_04762.
- UDP-alpha-D-galactose(2-) → UDP-alpha-D-galactofuranose(2-) in the cytosol. UDPgalactopyranose mutase (EC 5.4.99.9), encoded by GAP.

Genes: BDFIMMFB_00571, BDFIMMFB_04689, BDFIMMFB_00558, BDFIMMFB_04435, BDFIMMFB_04639, BDFIMMFB_01703, BDFIMMFB_02876, BDFIMMFB_00972, BDFIMMFB_01718, BDFIMMFB_04636, BDFIMMFB_04637, BDFIMMFB_01716, BDFIMMFB_01717, BDFIMMFB_04429, BDFIMMFB_03873, BDFIMMFB_03870, BDFIMMFB_04635, BDFIMMFB_02653, BDFIMMFB_03875, BDFIMMFB_03869, BDFIMMFB_03872, BDFIMMFB_01702, BDFIMMFB_03874, BDFIMMFB_04690, BDFIMMFB_01335, BDFIMMFB_01336, BDFIMMFB_01708, BDFIMMFB_01258, BDFIMMFB_01728, BDFIMMFB_04634, BDFIMMFB_04638, BDFIMMFB_04630, BDFIMMFB_04641, BDFIMMFB_04632, BDFIMMFB_02199, BDFIMMFB_02103, BDFIMMFB_03103, BDFIMMFB_02610, BDFIMMFB_00680, BDFIMMFB_03474, BDFIMMFB_01704, BDFIMMFB_03544, BDFIMMFB_03868, BDFIMMFB_03000, BDFIMMFB_01442, BDFIMMFB_02599, BDFIMMFB_02877, BDFIMMFB_03773, BDFIMMFB_02875, BDFIMMFB_00965, BDFIMMFB_03522, BDFIMMFB_01318, BDFIMMFB_04762, BDFIMMFB_02942, BDFIMMFB_02941, BDFIMMFB_01710, GAP